# Lysine biosynthesis - Clostridium botulinum H04402 065
KEGG pathway cbj00300
Organism: Clostridium botulinum H04402 065 (Prokaryotes > Bacteria > Clostridia > Clostridium)
The steps and any description are KEGG's general ones. This genome's genes are matched to them by orthology.
Class: Metabolism > Amino acid metabolism

## Lysine biosynthesis, succinyl-DAP pathway, aspartate => lysine (module M00016, partly present)
1) L-Aspartate => 4-Phospho-L-aspartate. ATP + L-Aspartate <=> ADP + 4-Phospho-L-aspartate (R00480, EC 2.7.2.4). Catalysed by aspartate kinase: H04402_01712, H04402_02436, H04402_03430.
2) 4-Phospho-L-aspartate => L-Aspartate 4-semialdehyde. L-Aspartate 4-semialdehyde + Orthophosphate + NADP+ <=> 4-Phospho-L-aspartate + NADPH + H+ (R02291, EC 1.2.1.11). Catalysed by aspartate-semialdehyde dehydrogenase: H04402_03234.
3) L-Aspartate 4-semialdehyde => (2S,4S)-4-Hydroxy-2,3,4,5-tetrahydrodipicolinate. L-Aspartate 4-semialdehyde + Pyruvate <=> (2S,4S)-4-Hydroxy-2,3,4,5-tetrahydrodipicolinate + H2O (R10147, EC 4.3.3.7). Catalysed by 4-hydroxy-tetrahydrodipicolinate synthase: H04402_03235.
4) (2S,4S)-4-Hydroxy-2,3,4,5-tetrahydrodipicolinate => 2,3,4,5-Tetrahydrodipicolinate. 2,3,4,5-Tetrahydrodipicolinate + NAD+ + H2O <=> (2S,4S)-4-Hydroxy-2,3,4,5-tetrahydrodipicolinate + NADH + H+ (R04198, EC 1.17.1.8). Catalysed by 4-hydroxy-tetrahydrodipicolinate reductase: H04402_00849, H04402_03236. Alternatively: 2,3,4,5-Tetrahydrodipicolinate + NADP+ + H2O <=> (2S,4S)-4-Hydroxy-2,3,4,5-tetrahydrodipicolinate + NADPH + H+ (R04199, EC 1.17.1.8). Catalysed by 4-hydroxy-tetrahydrodipicolinate reductase: H04402_00849, H04402_03236.
5) 2,3,4,5-Tetrahydrodipicolinate => N-Succinyl-2-L-amino-6-oxoheptanedioate. Succinyl-CoA + 2,3,4,5-Tetrahydrodipicolinate + H2O <=> CoA + N-Succinyl-2-L-amino-6-oxoheptanedioate (R04365, EC 2.3.1.117). Catalysed by 2,3,4,5-tetrahydropyridine-2,6-dicarboxylate N-succinyltransferase: H04402_03238.
6) N-Succinyl-2-L-amino-6-oxoheptanedioate <=> N-Succinyl-LL-2,6-diaminoheptanedioate. Reaction R04475. No gene is listed for this step.
7) N-Succinyl-LL-2,6-diaminoheptanedioate => LL-2,6-Diaminoheptanedioate. N-Succinyl-LL-2,6-diaminoheptanedioate + H2O <=> Succinate + LL-2,6-Diaminoheptanedioate (R02734, EC 3.5.1.18). Catalysed by succinyl-diaminopimelate desuccinylase: H04402_03436.
8) LL-2,6-Diaminoheptanedioate <=> meso-2,6-Diaminoheptanedioate (R02735, EC 5.1.1.7). Catalysed by diaminopimelate epimerase: H04402_01925.
9) meso-2,6-Diaminoheptanedioate => L-Lysine. meso-2,6-Diaminoheptanedioate <=> L-Lysine + CO2 (R00451, EC 4.1.1.20). Catalysed by diaminopimelate decarboxylase: H04402_03429.

## Further reactions
  2-Oxoadipate <=> L-2-Aminoadipate. L-2-Aminoadipate + 2-Oxoglutarate <=> 2-Oxoadipate + L-Glutamate (R01939, EC 2.6.1.39). Catalysed by 2-aminoadipate transaminase: H04402_01796.
  meso-2,6-Diaminoheptanedioate => UDP-N-acetylmuramoyl-L-alanyl-gamma-D-glutamyl-meso-2,6-diaminopimelate. ATP + UDP-N-acetylmuramoyl-L-alanyl-D-glutamate + meso-2,6-Diaminoheptanedioate <=> ADP + Orthophosphate + UDP-N-acetylmuramoyl-L-alanyl-gamma-D-glutamyl-meso-2,6-diaminopimelate (R02788, EC 6.3.2.13). Catalysed by UDP-N-acetylmuramoyl-L-alanyl-D-glutamate--2,6-diaminopimelate ligase: H04402_01527.
  UDP-N-acetylmuramoyl-L-alanyl-gamma-D-glutamyl-meso-2,6-diaminopimelate => UDP-N-acetylmuramoyl-L-alanyl-D-glutamyl-6-carboxy-L-lysyl-D-alanyl-D-alanine. ATP + UDP-N-acetylmuramoyl-L-alanyl-gamma-D-glutamyl-meso-2,6-diaminopimelate + D-Alanyl-D-alanine <=> ADP + Orthophosphate + UDP-N-acetylmuramoyl-L-alanyl-D-glutamyl-6-carboxy-L-lysyl-D-alanyl-D-alanine (R04617, EC 6.3.2.10). Catalysed by UDP-N-acetylmuramoyl-tripeptide--D-alanyl-D-alanine ligase: H04402_01528.
  L-Homoserine <=> L-Aspartate 4-semialdehyde. L-Homoserine + NAD+ <=> L-Aspartate 4-semialdehyde + NADH + H+ (R01773, EC 1.1.1.3). Catalysed by homoserine dehydrogenase: H04402_01713, H04402_01883.
  L-Homoserine <=> L-Aspartate 4-semialdehyde. L-Homoserine + NADP+ <=> L-Aspartate 4-semialdehyde + NADPH + H+ (R01775, EC 1.1.1.3). Catalysed by homoserine dehydrogenase: H04402_01713, H04402_01883.
